Pathway: Alanine, aspartate and glutamate metabolism - Neisseria meningitidis MC58 (serogroup B)
KEGG pathway nme00250
Organism: Neisseria meningitidis MC58 (serogroup B) (Prokaryotes > Bacteria > Betaproteobacteria > Neisseria)
Projected from a reference pathway through KEGG orthologs, so not all of it need apply to this organism.
Class: Metabolism > Amino acid metabolism

Reactions
* Succinate semialdehyde => Succinate. Succinate semialdehyde + NAD+ + H2O <=> Succinate + NADH + H+ (R00713, EC 1.2.1.16, 1.2.1.24). Catalysed by succinate-semialdehyde dehydrogenase / glutarate-semialdehyde dehydrogenase: gabD (NMB1488); succinate-semialdehyde dehydrogenase: NMB1353.
* Succinate semialdehyde => Succinate. Succinate semialdehyde + NADP+ + H2O <=> Succinate + NADPH + H+ (R00714, EC 1.2.1.16, 1.2.1.79). Catalysed by succinate-semialdehyde dehydrogenase / glutarate-semialdehyde dehydrogenase: gabD; succinate-semialdehyde dehydrogenase: NMB1353.
* L-Glutamate <=> Ammonia + 2-Oxoglutarate. L-Glutamate + NAD+ + H2O <=> 2-Oxoglutarate + Ammonia + NADH + H+ (R00243, EC 1.4.1.2). Catalysed by glutamate dehydrogenase: gluD (NMB1476).
* L-Glutamate <=> Ammonia + 2-Oxoglutarate. L-Glutamate + NADP+ + H2O <=> 2-Oxoglutarate + Ammonia + NADPH + H+ (R00248, EC 1.4.1.4). Catalysed by glutamate dehydrogenase (NADP+): gdhA (NMB1710).
* L-Glutamate => L-Glutamine. ATP + L-Glutamate + Ammonia <=> ADP + Orthophosphate + L-Glutamine (R00253, EC 6.3.1.2). Catalysed by glutamine synthetase: glnA (NMB0359).
* L-Glutamine => Ammonia + L-Glutamate. L-Glutamine + H2O <=> L-Glutamate + Ammonia (R00256, EC 6.3.5.5). Catalysed by carbamoyl-phosphate synthase large subunit: carB (NMB1855); carbamoyl-phosphate synthase small subunit: carA (NMB1849).
* L-Glutamine => Carbamoyl phosphate. 2 ATP + L-Glutamine + HCO3- + H2O <=> 2 ADP + Orthophosphate + L-Glutamate + Carbamoyl phosphate (R00575, EC 6.3.5.5). Catalysed by carbamoyl-phosphate synthase large subunit: carB; carbamoyl-phosphate synthase small subunit: carA.
* L-Glutamine => D-Glucosamine 6-phosphate. L-Glutamine + D-Fructose 6-phosphate <=> L-Glutamate + D-Glucosamine 6-phosphate (R00768, EC 2.6.1.16). Catalysed by glutamine---fructose-6-phosphate transaminase (isomerizing): glmS (NMB0031).
* L-Glutamine => 5-Phosphoribosylamine. 5-Phosphoribosylamine + Diphosphate + L-Glutamate <=> L-Glutamine + 5-Phospho-alpha-D-ribose 1-diphosphate + H2O (R01072, EC 2.4.2.14). Catalysed by amidophosphoribosyltransferase: purF (NMB0690).
* (S)-1-Pyrroline-5-carboxylate <=> L-Glutamate. (S)-1-Pyrroline-5-carboxylate + NAD+ + 2 H2O <=> L-Glutamate + NADH + H+ (R00707, EC 1.2.1.88). Catalysed by RHH-type transcriptional regulator, proline utilization regulon repressor / proline dehydrogenase / delta 1-pyrroline-5-carboxylate dehydrogenase: putA (NMB0401).
* (S)-1-Pyrroline-5-carboxylate <=> L-Glutamate. (S)-1-Pyrroline-5-carboxylate + NADP+ + 2 H2O <=> L-Glutamate + NADPH + H+ (R00708, EC 1.2.1.88). Catalysed by RHH-type transcriptional regulator, proline utilization regulon repressor / proline dehydrogenase / delta 1-pyrroline-5-carboxylate dehydrogenase: putA.
* L-Alanine <=> Pyruvate. L-Alanine + 2-Oxoglutarate <=> Pyruvate + L-Glutamate (R00258, EC 2.6.1.2). Catalysed by alanine-synthesizing transaminase: NMB1473.
* L-Aspartate <=> Oxaloacetate. L-Aspartate + 2-Oxoglutarate <=> Oxaloacetate + L-Glutamate (R00355, EC 2.6.1.1). Catalysed by aspartate aminotransferase: aspC (NMB0540).
* L-Aspartate => Oxaloacetate. L-Aspartate + H2O + Oxygen <=> Oxaloacetate + Ammonia + Hydrogen peroxide (R00357, EC 1.4.3.16). Catalysed by L-aspartate oxidase: nadB (NMB0392).
* L-Asparagine => L-Aspartate. L-Asparagine + H2O <=> L-Aspartate + Ammonia (R00485, EC 3.5.1.1). Catalysed by L-asparaginase: ansA (NMB1688).
* L-Aspartate => Fumarate. L-Aspartate <=> Fumarate + Ammonia (R00490, EC 4.3.1.1). Catalysed by aspartate ammonia-lyase: aspA (NMB1029).
* L-Aspartate => N6-(1,2-Dicarboxyethyl)-AMP. GTP + IMP + L-Aspartate <=> GDP + Orthophosphate + N6-(1,2-Dicarboxyethyl)-AMP (R01135, EC 6.3.4.4). Catalysed by adenylosuccinate synthase: purA (NMB0815).
* N6-(1,2-Dicarboxyethyl)-AMP => Fumarate. N6-(1,2-Dicarboxyethyl)-AMP <=> Fumarate + AMP (R01083, EC 4.3.2.2). Catalysed by adenylosuccinate lyase: purB (NMB0284).
* L-Aspartate => N-Carbamoyl-L-aspartate. Carbamoyl phosphate + L-Aspartate <=> Orthophosphate + N-Carbamoyl-L-aspartate (R01397, EC 2.1.3.2). Catalysed by aspartate carbamoyltransferase catalytic subunit: pyrB (NMB0106); aspartate carbamoyltransferase regulatory subunit: pyrI (NMB0107).
* L-Aspartate => N-(L-Arginino)succinate. ATP + L-Citrulline + L-Aspartate <=> AMP + Diphosphate + N-(L-Arginino)succinate (R01954, EC 6.3.4.5). Catalysed by argininosuccinate synthase: argG (NMB2129).
* N-(L-Arginino)succinate => Fumarate. N-(L-Arginino)succinate <=> Fumarate + L-Arginine (R01086, EC 4.3.2.1). Catalysed by argininosuccinate lyase: argH (NMB0637).
